One subsystem of MAGs_co_1366 (ParkinsonLab/ChickenGIT_modeling), a genome-scale metabolic model of an organism or community that the file does not name: 17 reactions and 3 genes.

1. ATP:2'-deoxy-5-hydroxymethylcytidine-5'-diphosphate phosphotransferase, EC 2.7.4.6
   ATP + 2'-Deoxy-5-hydroxymethylcytidine-5'-diphosphate <-> ADP + 2'-Deoxy-5-hydroxymethylcytidine-5'-triphosphate  (cytosol)
   Genes: MAGs_co_1366_fna60_3125_2709

2. ATP:UDP phosphotransferase, EC 2.7.4.6
   ATP + UDP <-> ADP + UTP  (cytosol)
   Genes: MAGs_co_1366_fna60_3125_2709

3. ATP:GDP phosphotransferase, EC 2.7.4.6
   ATP + GDP <-> ADP + GTP  (cytosol)
   Genes: MAGs_co_1366_fna60_3125_2709

4. ATP:nucleoside-diphosphate phosphotransferase, EC 2.7.4.6
   ATP + NDP <-> ADP + NTP  (cytosol)
   Genes: MAGs_co_1366_fna60_3125_2709

5. ATP:CDP phosphotransferase, EC 2.7.4.6
   ATP + CDP <-> ADP + CTP  (cytosol)
   Genes: MAGs_co_1366_fna60_3125_2709

6. ATP:IDP phosphotransferase, EC 2.7.4.6
   ATP + IDP <-> ADP + ITP  (cytosol)
   Genes: MAGs_co_1366_fna60_3125_2709

7. ATP:dTDP phosphotransferase, EC 2.7.4.6
   ATP + dTDP <-> ADP + TTP  (cytosol)
   Genes: MAGs_co_1366_fna60_3125_2709

8. ATP:dIDP phosphotransferase, EC 2.7.4.6
   ATP + dIDP <-> ADP + dITP  (cytosol)
   Genes: MAGs_co_1366_fna60_3125_2709

9. ATP:dADP phosphotransferase, EC 2.7.4.6
   ATP + dADP <-> ADP + dATP  (cytosol)
   Genes: MAGs_co_1366_fna60_3125_2709

10. ATP:dGDP phosphotransferase, EC 2.7.4.6
   ATP + dGDP <-> ADP + dGTP  (cytosol)
   Genes: MAGs_co_1366_fna60_3125_2709

11. ATP:dCDP phosphotransferase, EC 2.7.4.6
   ATP + dCDP <-> ADP + dCTP  (cytosol)
   Genes: MAGs_co_1366_fna60_3125_2709

12. ATP:dUDP phosphotransferase, EC 2.7.4.6
   ATP + dUDP <-> ADP + dUTP  (cytosol)
   Genes: MAGs_co_1366_fna60_3125_2709

13. 2'-Deoxyadenosine 5'-diphosphate:oxidized-thioredoxin 2'-oxidoreductase, EC 1.17.4.1
   ADP + trdrd -> H2O + dADP + trdox  (cytosol)
   Genes: MAGs_co_1366_fna22_4118_5926 and MAGs_co_1366_fna22_5954_6967

14. 2'-Deoxyribonucleoside diphosphate:oxidized-thioredoxin 2'-oxidoreductase, EC 1.17.4.1
   H2O + trdox + 2'-Deoxyribonucleoside diphosphate <-> trdrd + Ribonucleoside diphosphate  (cytosol)
   Genes: MAGs_co_1366_fna22_4118_5926 and MAGs_co_1366_fna22_5954_6967

15. 2'-Deoxyguanosine 5'-diphosphate:oxidized-thioredoxin 2'-oxidoreductase, EC 1.17.4.1
   GDP + trdrd -> H2O + dGDP + trdox  (cytosol)
   Genes: MAGs_co_1366_fna22_4118_5926 and MAGs_co_1366_fna22_5954_6967

16. 2'-Deoxyuridine 5'-diphosphate:oxidized-thioredoxin 2'-oxidoreductase, EC 1.17.4.1
   UDP + trdrd -> H2O + dUDP + trdox  (cytosol)
   Genes: MAGs_co_1366_fna22_4118_5926 and MAGs_co_1366_fna22_5954_6967

17. 2'-Deoxycytidine diphosphate:oxidized-thioredoxin 2'-oxidoreductase, EC 1.17.4.1
   CDP + trdrd -> H2O + dCDP + trdox  (cytosol)
   Genes: MAGs_co_1366_fna22_4118_5926 and MAGs_co_1366_fna22_5954_6967

Genes: MAGs_co_1366_fna60_3125_2709, MAGs_co_1366_fna22_4118_5926, MAGs_co_1366_fna22_5954_6967

Subsystem: adenosine deoxyribonucleotides de novo biosynthesis